One subsystem of Lactobacillus crispatus strain UMNLC16 (Tjmoutinho/Lactobacillus), a genome-scale metabolic model of Lactobacillus crispatus: 5 reactions and 2 genes.
The model file names no subsystems; reactions are grouped by the subsystem or pathway that their identifiers have in BiGG, VMH, KEGG or MetaCyc, so a group may be only a fragment of its pathway.

- CO2 + 5-Hydroxykynurenamine <=> H+ + 5-Hydroxykynurenine in the cytosol. 5-Hydroxykynurenamine decarboxy-lyase (EC 4.1.1.28), encoded by 47770__SBML_DOTQSBML_DOT__peg_._1998.
- L-Tryptophan + H+ => CO2 + Tryptamine in the cytosol. L-Tryptophan decarboxy-lyase (EC 4.1.1.105, 4.1.1.28), encoded by 47770__SBML_DOTQSBML_DOT__peg_._1998.
- H2O + NADP + 5-(2'-Formylethyl)-4,6-dihydroxypicolinate <=> NADPH + 2 H+ + 5-(2'-Carboxyethyl)-4,6-dihydroxypicolinate in the cytosol. rxn03366 (EC 1.2.1.-), encoded by 47770__SBML_DOTQSBML_DOT__peg_._437.
- H2O + NAD + 5-(2'-Formylethyl)-4,6-dihydroxypicolinate <=> NADH + 2 H+ + 5-(2'-Carboxyethyl)-4,6-dihydroxypicolinate in the cytosol. rxn03365 (EC 1.2.1.-), encoded by 47770__SBML_DOTQSBML_DOT__peg_._437.
- H+ + 5-Hydroxy-L-tryptophan <=> CO2 + Serotonin in the cytosol. 5-Hydroxy-L-tryptophan decarboxy-lyase (EC 4.1.1.28), encoded by 47770__SBML_DOTQSBML_DOT__peg_._1998.

Genes: 47770__SBML_DOTQSBML_DOT__peg_._1998, 47770__SBML_DOTQSBML_DOT__peg_._437

Subsystem: Tryptophan metabolism